Pathway: Alanine, aspartate and glutamate metabolism - Shewanella baltica BA175
KEGG pathway sbb00250
Organism: Shewanella baltica BA175 (Prokaryotes > Bacteria > other Gammaproteobacteria > Shewanella)
The steps and any description are KEGG's general ones. This genome's genes are matched to them by orthology.
Class: Metabolism > Amino acid metabolism

[GABA (gamma-Aminobutyrate) shunt (module M00027, partly present)]
1. L-Glutamate => 4-Aminobutanoate. Reaction R00261. No gene is listed for this step.
2. 4-Aminobutanoate <=> Succinate semialdehyde. 4-Aminobutanoate + 2-Oxoglutarate <=> Succinate semialdehyde + L-Glutamate (R01648, EC 2.6.1.19). Catalysed by 4-aminobutyrate aminotransferase / (S)-3-amino-2-methylpropionate transaminase / 5-aminovalerate transaminase: Sbal175_3156.
3. Succinate semialdehyde => Succinate. Succinate semialdehyde + NAD+ + H2O <=> Succinate + NADH + H+ (R00713, EC 1.2.1.16). Catalysed by succinate-semialdehyde dehydrogenase / glutarate-semialdehyde dehydrogenase: Sbal175_1015, Sbal175_3157. Alternatively: Succinate semialdehyde + NADP+ + H2O <=> Succinate + NADPH + H+ (R00714, EC 1.2.1.16, 1.2.1.79). Catalysed by succinate-semialdehyde dehydrogenase / glutarate-semialdehyde dehydrogenase: Sbal175_1015, Sbal175_3157.

[Further reactions]
L-Glutamate <=> Ammonia + 2-Oxoglutarate. L-Glutamate + NAD+ + H2O <=> 2-Oxoglutarate + Ammonia + NADH + H+ (R00243, EC 1.4.1.2). Catalysed by glutamate dehydrogenase: Sbal175_1938.
L-Glutamate <=> Ammonia + 2-Oxoglutarate. L-Glutamate + NADP+ + H2O <=> 2-Oxoglutarate + Ammonia + NADPH + H+ (R00248, EC 1.4.1.13). Catalysed by glutamate synthase (NADPH) large chain: Sbal175_3105; glutamate synthase (NADPH) small chain: Sbal175_3106.
L-Glutamine + 2-Oxoglutarate => L-Glutamate. 2 L-Glutamate + NADP+ <=> L-Glutamine + 2-Oxoglutarate + NADPH + H+ (R00114, EC 1.4.1.13). Catalysed by glutamate synthase (NADPH) large chain: Sbal175_3105; glutamate synthase (NADPH) small chain: Sbal175_3106.
L-Glutamate => L-Glutamine. ATP + L-Glutamate + Ammonia <=> ADP + Orthophosphate + L-Glutamine (R00253, EC 6.3.1.2). Catalysed by glutamine synthetase: Sbal175_2281, Sbal175_3163, Sbal175_3943.
L-Glutamine => Ammonia + L-Glutamate. L-Glutamine + H2O <=> L-Glutamate + Ammonia (R00256, EC 3.5.1.2, 6.3.5.5). Catalysed by glutaminase: Sbal175_1310; carbamoyl-phosphate synthase large subunit: Sbal175_1060; carbamoyl-phosphate synthase small subunit: Sbal175_1059.
L-Glutamine => Carbamoyl phosphate. 2 ATP + L-Glutamine + HCO3- + H2O <=> 2 ADP + Orthophosphate + L-Glutamate + Carbamoyl phosphate (R00575, EC 6.3.5.5). Catalysed by carbamoyl-phosphate synthase large subunit: Sbal175_1060; carbamoyl-phosphate synthase small subunit: Sbal175_1059.
L-Glutamine => D-Glucosamine 6-phosphate. L-Glutamine + D-Fructose 6-phosphate <=> L-Glutamate + D-Glucosamine 6-phosphate (R00768, EC 2.6.1.16). Catalysed by glutamine---fructose-6-phosphate transaminase (isomerizing): Sbal175_3186, Sbal175_4289.
L-Glutamine => 5-Phosphoribosylamine. 5-Phosphoribosylamine + Diphosphate + L-Glutamate <=> L-Glutamine + 5-Phospho-alpha-D-ribose 1-diphosphate + H2O (R01072, EC 2.4.2.14). Catalysed by amidophosphoribosyltransferase: Sbal175_1615.
(S)-1-Pyrroline-5-carboxylate <=> L-Glutamate. (S)-1-Pyrroline-5-carboxylate + NAD+ + 2 H2O <=> L-Glutamate + NADH + H+ (R00707, EC 1.2.1.88). Catalysed by RHH-type transcriptional regulator, proline utilization regulon repressor / proline dehydrogenase / delta 1-pyrroline-5-carboxylate dehydrogenase: Sbal175_0908.
(S)-1-Pyrroline-5-carboxylate <=> L-Glutamate. (S)-1-Pyrroline-5-carboxylate + NADP+ + 2 H2O <=> L-Glutamate + NADPH + H+ (R00708, EC 1.2.1.88). Catalysed by RHH-type transcriptional regulator, proline utilization regulon repressor / proline dehydrogenase / delta 1-pyrroline-5-carboxylate dehydrogenase: Sbal175_0908.
L-Alanine <=> Pyruvate. L-Alanine + 2-Oxoglutarate <=> Pyruvate + L-Glutamate (R00258, EC 2.6.1.2). Catalysed by alanine-synthesizing transaminase: Sbal175_2283.
Pyruvate => L-Alanine. L-Alanine + NAD+ + H2O <=> Pyruvate + Ammonia + NADH + H+ (R00396, EC 1.4.1.1). Catalysed by alanine dehydrogenase: Sbal175_2199.
L-Alanine => Pyruvate. L-Alanine + Glyoxylate <=> Pyruvate + Glycine (R00369, EC 2.6.1.44). Catalysed by alanine-glyoxylate transaminase / serine-glyoxylate transaminase / serine-pyruvate transaminase: Sbal175_0381.
L-Aspartate <=> Oxaloacetate. L-Aspartate + 2-Oxoglutarate <=> Oxaloacetate + L-Glutamate (R00355, EC 2.6.1.1). Catalysed by aspartate aminotransferase: Sbal175_2125.
L-Aspartate => Oxaloacetate. L-Aspartate + H2O + Oxygen <=> Oxaloacetate + Ammonia + Hydrogen peroxide (R00357, EC 1.4.3.16). Catalysed by L-aspartate oxidase: Sbal175_3089.
L-Asparagine => L-Aspartate. L-Asparagine + H2O <=> L-Aspartate + Ammonia (R00485, EC 3.5.1.1). Catalysed by L-asparaginase: Sbal175_0707, Sbal175_2111; L-asparaginase / beta-aspartyl-peptidase: Sbal175_2449.
L-Aspartate => Fumarate. L-Aspartate <=> Fumarate + Ammonia (R00490, EC 4.3.1.1). Catalysed by aspartate ammonia-lyase: Sbal175_0706.
L-Aspartate <=> L-Asparagine. ATP + L-Aspartate + L-Glutamine + H2O <=> AMP + Diphosphate + L-Asparagine + L-Glutamate (R00578, EC 6.3.5.4). Catalysed by asparagine synthase (glutamine-hydrolysing): Sbal175_2611.
L-Aspartate => N6-(1,2-Dicarboxyethyl)-AMP. GTP + IMP + L-Aspartate <=> GDP + Orthophosphate + N6-(1,2-Dicarboxyethyl)-AMP (R01135, EC 6.3.4.4). Catalysed by adenylosuccinate synthase: Sbal175_0790, Sbal175_1174.
N6-(1,2-Dicarboxyethyl)-AMP => Fumarate. N6-(1,2-Dicarboxyethyl)-AMP <=> Fumarate + AMP (R01083, EC 4.3.2.2). Catalysed by adenylosuccinate lyase: Sbal175_1898.
L-Aspartate => N-Carbamoyl-L-aspartate. Carbamoyl phosphate + L-Aspartate <=> Orthophosphate + N-Carbamoyl-L-aspartate (R01397, EC 2.1.3.2). Catalysed by aspartate carbamoyltransferase catalytic subunit: Sbal175_3122.
L-Aspartate => N-(L-Arginino)succinate. ATP + L-Citrulline + L-Aspartate <=> AMP + Diphosphate + N-(L-Arginino)succinate (R01954, EC 6.3.4.5). Catalysed by argininosuccinate synthase: Sbal175_0288.
N-(L-Arginino)succinate => Fumarate. N-(L-Arginino)succinate <=> Fumarate + L-Arginine (R01086, EC 4.3.2.1). Catalysed by argininosuccinate lyase: Sbal175_0289.
